AGORA2 Ewingella americana ATCC 33852: Pentose and glucuronate interconversions
Organism: Ewingella americana ATCC 33852
11 reactions and 10 genes.

- D-ribulose 5-phosphate(2-) ⇌ D-Arabinose 5-phosphate in the cytosol. arabinose-5-phosphate isomerase (EC 5.3.1.13), encoded by GEAM_RS00365. MetaNetX MNXR300.
- D-Arabitol + NAD+ ⇌ H+ + NADH + D-xylulose in the cytosol. D-arabitol dehydrogenase (EC 1.1.1.11), encoded by GEAM_RS05555. MetaNetX MNXR81453.
- D-Altronate → 2-Dehydro-3-deoxy-D-gluconate + H2O in the cytosol. altronate hydrolase (EC 4.2.1.7), encoded by GEAM_RS00620. MetaNetX MNXR686.
- 2-Dehydro-3-deoxy-D-gluconate + ATP → 2-Dehydro-3-deoxy-D-gluconate 6-phosphate + ADP + H+ in the cytosol. 2-dehydro-3-deoxygluconokinase (EC 2.7.1.178, 2.7.1.45), encoded by GEAM_RS17660.
- D-glucuronate ⇌ D-Fructuronate in the cytosol. glucuronate isomerase (D-glucuronate) (EC 5.3.1.12), encoded by GEAM_RS00615. MetaNetX MNXR2849.
- D-Mannonate + NAD+ ⇌ D-Fructuronate + H+ + NADH in the cytosol. Mannonate oxidoreductase (EC 1.1.1.57), encoded by GEAM_RS11615. MetaNetX MNXR3421.
- D-Galacturonate ⇌ D-Tagaturonate in the cytosol. glucuronate isomerase (D-galacturonate) (EC 5.3.1.12), encoded by GEAM_RS00615. MetaNetX MNXR84894.
- 3-keto-L-gulonate-6-phosphate + H+ → CO2 + L-Xylulose 5-phosphate in the cytosol. 3-keto-L-gulonate 6-phosphate decarboxylase (EC 4.1.1.85), encoded by GEAM_RS17195. MetaNetX MNXR3177.
- L-Ribulose 5-phosphate ⇌ L-Xylulose 5-phosphate in the cytosol. L-ribulose-5-phosphate 3-epimerase (EC 5.1.3.22, 5.-.-.-), encoded by GEAM_RS17190. MetaNetX MNXR5347.
- D-Mannonate → 2-Dehydro-3-deoxy-D-gluconate + H2O in the cytosol. D-mannonate hydrolyase (EC 4.2.1.8), encoded by GEAM_RS07855. MetaNetX MNXR3617.
- L-Ribulose 5-phosphate ⇌ D-xylulose 5-phosphate(2-) in the cytosol. L-ribulose-phosphate 4-epimerase (EC 5.1.3.4), encoded by GEAM_RS17185. MetaNetX MNXR4588.